One subsystem of output_orthofinder_from_CFT073 (PaulineGHG/aucomana), a genome-scale metabolic model of an organism or community that the file does not name: 3 reactions and 3 genes.

1. Nicotinate-nucleotide--dimethylbenzimidazole phosphoribosyltransferase
   β-nicotinate D-ribonucleotide + 5-hydroxybenzimidazole → 5-hydroxybenzimidazole ribotide phosphate + nicotinate + H+  (cytosol)
   Genes: EC042_2229

2. Cobalamin [5'-phosphate] synthase
   adenosylcobinamide-GDP + 5-hydroxybenzimidazole ribotide phosphate → Coα-[α-(5-hydroxybenzimidazolyl)]-Coβ-adenosylcobamide 5'-phosphate + GMP + H+  (cytosol)
   Genes: EC042_2230

3. Alpha-ribazole-5'-phosphate phosphatase
   Coα-[α-(5-hydroxybenzimidazolyl)]-Coβ-adenosylcobamide 5'-phosphate + H2O → Coα-[α-(5-hydroxybenzimidazolyl)]-Coβ-adenosylcobamide + phosphate  (cytosol)
   Genes: EC042_0673

Subsystem: 5-hydroxybenzimidazolyl adenosylcobamide biosynthesis from adenosylcobinamide-GDP